bin5.mdl (vicru93/Community-scale-metabolic-modelling-in-AD): D-Glutamine and D-glutamate metabolism
Organism: an organism or community that the file does not name
3 reactions and 10 genes.
The model file names no subsystems; reactions are grouped by the subsystem or pathway that their identifiers have in BiGG, VMH, KEGG or MetaCyc, so a group may be only a fragment of its pathway.

1. UDP-N-acetylmuramate:L-alanine ligase (ADP-forming) (rxn02286_c0), EC 6.3.2.8
   ATP + L-Alanine + UDP-MurNAc -> ADP + Phosphate + H+ + UDP-N-acetylmuramoyl-L-alanine  (cytosol)
   Genes: bin5.fa_assembly.RAST.CDS.143_mRNA and bin5.fa_assembly.RAST.CDS.143

2. UDP-N-acetylmuramoyl-L-alanine:D-glutamate ligase(ADP-forming) (rxn02008_c0), EC 6.3.2.9
   ATP + D-Glutamate + UDP-N-acetylmuramoyl-L-alanine -> ADP + Phosphate + H+ + UDP-N-acetylmuramoyl-L-alanyl-D-glutamate  (cytosol)
   Genes: bin5.fa_assembly.RAST.CDS.663 and bin5.fa_assembly.RAST.CDS.1155_mRNA and bin5.fa_assembly.RAST.CDS.1155 and bin5.fa_assembly.RAST.CDS.663_mRNA

3. glutamate racemase (rxn00193_c0), EC 5.1.1.3
   L-Glutamate <-> D-Glutamate  (cytosol)
   Genes: bin5.fa_assembly.RAST.CDS.664 and bin5.fa_assembly.RAST.CDS.870 and bin5.fa_assembly.RAST.CDS.870_mRNA and bin5.fa_assembly.RAST.CDS.664_mRNA